Cell wall biosynthesis in Leptotrichia wadei KA00185
Subsystem of AGORA2 Leptotrichia wadei KA00185, a genome-scale metabolic model of Leptotrichia wadei KA00185, version 2.01. It holds 22 reactions and 16 genes.
Reactions are grouped by the subsystem they have in other AGORA2 strains.

- Acetyl-CoA + D-Glucosamine 1-phosphate → N-Acetyl-D-glucosamine 1-phosphate + CoA + H+ in the cytoplasm. glucosamine-1-phosphate N-acetyltransferase (EC 2.3.1.157), encoded by HMPREF3180_RS11100 and HMPREF3180_RS11100. MetaNetX MNXR2417.
- Glycerol 3-phosphate + fa6coa,Iso-C16:0 CoA Isohexadecanoyl-CoA ⇌ 1-hexadecanoyl-sn-glycerol 3-phosphate + CoA in the cytoplasm. Hexadecanoyl(palmitoyl)-glycerol-3-phosphate O-acyltransferase, encoded by HMPREF3180_RS05300 and unknown gene. MetaNetX MNXR80496.
- D-Glucosamine 1-phosphate ⇌ D-Glucosamine 6-phosphate in the cytoplasm. phosphoglucosamine mutase (EC 5.4.2.10), encoded by HMPREF3180_RS01230 or HMPREF3180_RS00045. MetaNetX MNXR4183.
- Glycerol 3-phosphate + Stearoyl-CoA (n-C18:0CoA) → 1-octadecanoyl-sn-glycerol 3-phosphate + CoA in the cytoplasm. Stearoyl-glycerol-3-phosphate O-acyltransferase, encoded by HMPREF3180_RS05300 and unknown gene. MetaNetX MNXR92341.
- Glycerol 3-phosphate + Tetradecanoyl-CoA (n-C14:0CoA) ⇌ 1-tetradecanoyl-sn-glycerol 3-phosphate + CoA in the cytoplasm. Tetradecanoyl-CoA(myristoyl)-glycerol-3-phosphate O-acyltransferase, encoded by unknown gene and HMPREF3180_RS05300. MetaNetX MNXR28660.
- dTDP-4-dehydro-6-deoxy-alpha-D-glucose(2-) → dTDP-4-dehydro-6-deoxy-L-mannose(2-) in the cytoplasm. DTDP-4-Dehydrorhamnose 3, 5-Epimerase (EC 5.1.3.13), encoded by HMPREF3180_RS03235. MetaNetX MNXR74752.
- Peptidoglycan polymer (n-1 subunits) + Prenol-45n teichoic acid-alanine substituted ⇌ glycerol teichoic acid (n=45), linked, D-ala substituted + Undecaprenyl phosphate in the cytoplasm. Teichoic acid D-alanine substituted export, encoded by HMPREF3180_RS09455 and unknown gene. MetaNetX MNXR28654.
- UDP-N-acetylmuramoyl-L-alanyl-gamma-D-glutamyl-L-lysyl-D-alanyl-D-alanine + Undecaprenyl phosphate → Undecaprenyl-diphospho-N-acetylmuramoyl-L-alanyl-gamma-D-glutamyl-L-lysyl-D-alanyl-D-alanine + UMP in the cytoplasm. phospho-N-acetylmuramoyl-pentapeptide-transferase (gamma-glutamate) (EC 2.7.8.13), encoded by HMPREF3180_RS00795. MetaNetX MNXR55822.
- Undecaprenyl-diphospho-N-acetylmuramoyl-L-alanyl-gamma-D-glutamyl-L-lysyl-D-alanyl-D-alanine + UDP-N-acetyl-alpha-D-glucosamine(2-) → H+ + Undecaprenyl-diphospho-N-acetylmuramoyl-(N-acetylglucosamine)-L-alanyl-gamma-D-glutamyl-L-lysyl-D-alanyl-D-alanine + UDP in the cytoplasm. UDP-N-acetylglucosamine-N-acetylmuramyl-(pentapeptide)pyrophosphoryl-undecaprenol N-acetylglucosamine transferase (EC 2.4.1.227), encoded by HMPREF3180_RS00780. MetaNetX MNXR55984.
- 45 UDP-N-acetyl-D-galactosamine(2-) + 45 UDP-D-glucuronate ⇌ 45 H+ + teichuronic acid (GlcA + GalNac, 45 repeating unit) + 45 UDP + 45 UMP in the cytoplasm. teichuronic acid n=45 unlinked GalNAc-GlcA repeated, encoded by HMPREF3180_RS00210 and unknown genes. MetaNetX MNXR67395.
- Undecaprenyl phosphate + UDP-N-acetylmuramoyl-L-alanyl-D-glutamyl-meso-2,6-diaminopimeloyl-D-alanyl-D-alanine → Undecaprenyl-diphospho-N-acetylmuramoyl-L-alanyl-D-glutamyl-meso-2,6-diaminopimeloyl-D-alanyl-D-alanine + UMP in the cytoplasm. phospho-N-acetylmuramoyl-pentapeptide-transferase (meso-2,6-diaminopimelate) (EC 2.7.8.13), encoded by HMPREF3180_RS00795. MetaNetX MNXR4101.
- UDP-N-acetyl-alpha-D-glucosamine(2-) + Undecaprenyl-diphospho-N-acetylmuramoyl-L-alanyl-D-glutamyl-meso-2,6-diaminopimeloyl-D-alanyl-D-alanine → H+ + Undecaprenyl-diphospho-N-acetylmuramoyl-(N-acetylglucosamine)-L-ala-D-glu-meso-2,6-diaminopimeloyl-D-ala-D-ala + UDP in the cytoplasm. UDP-N-acetylglucosamine-N-acetylmuramyl-(pentapeptide)pyrophosphoryl-undecaprenol N-acetylglucosamine transferase (EC 2.4.1.227), encoded by HMPREF3180_RS00780. MetaNetX MNXR55985.
- Peptidoglycan polymer (n-1 subunits) + H+ + Undecaprenyl-diphospho-N-acetylmuramoyl-(N-acetylglucosamine)-L-ala-D-glu-meso-2,6-diaminopimeloyl-D-ala-D-ala → Peptidoglycan polymer (n subunits) + CO2 + Undecaprenyl diphosphate in the cytoplasm. Peptidoglycan subunit synthesis, encoded by HMPREF3180_RS02495. MetaNetX MNXR67415.
- H2O + Undecaprenyl diphosphate → H+ + phosphate + Undecaprenyl phosphate in the cytoplasm. undecaprenyl-diphosphatase (EC 3.6.1.27), encoded by HMPREF3180_RS01745. MetaNetX MNXR55989.
- Peptidoglycan polymer (n-1 subunits) + Prenol-45n teichoic acid-glucose substituted ⇌ glycerol teichoic acid (n=45), linked, glucose substituted + Undecaprenyl phosphate in the cytoplasm. Teichoic acid glucose substituted export, encoded by HMPREF3180_RS09455 and unknown gene. MetaNetX MNXR28653.
- Peptidoglycan polymer (n-1 subunits) + Prenol-45n teichoic acid ⇌ glycerol teichoic acid (n=45), linked, unsubstituted + Undecaprenyl phosphate in the cytoplasm. Teichoic acid unsubstituted export, encoded by unknown gene and HMPREF3180_RS09455. MetaNetX MNXR28652.
- H+ + NADPH + UDP-N-acetyl-3-O-(1-carboxyvinyl)-D-glucosamine → NADP+ + UDP-N-acetylmuramate in the cytoplasm. UDP-N-acetylenolpyruvoylglucosamine reductase (EC 1.1.1.158), encoded by HMPREF3180_RS00770. MetaNetX MNXR55988.
- L-alanine + ATP + UDP-N-acetylmuramate → ADP + H+ + phosphate + UDP-N-acetylmuramoyl-L-alanine in the cytoplasm. UDP-N-acetylmuramoyl-L-alanine synthetase (EC 6.3.2.8), encoded by HMPREF3180_RS00775. MetaNetX MNXR55986.
- ATP + D-Glutamate + UDP-N-acetylmuramoyl-L-alanine → ADP + H+ + phosphate + UDP-N-acetylmuramoyl-L-alanyl-D-glutamate in the cytoplasm. UDP-N-acetylmuramoyl-L-alanyl-D-glutamate synthetase (EC 6.3.2.9), encoded by HMPREF3180_RS00790. MetaNetX MNXR5205.
- meso-2,6-Diaminoheptanedioate + ATP + UDP-N-acetylmuramoyl-L-alanyl-D-glutamate → ADP + H+ + phosphate + UDP-N-acetylmuramoyl-L-alanyl-D-gamma-glutamyl-meso-2,6-diaminopimelate in the cytoplasm. UDP-N-acetylmuramoyl-L-alanyl-D-glutamyl-meso-2,6-diaminopimelate synthetase (EC 6.3.2.13), encoded by HMPREF3180_RS03415. MetaNetX MNXR5186.
- D-Alanyl-D-alanine + ATP + UDP-N-acetylmuramoyl-L-alanyl-D-gamma-glutamyl-meso-2,6-diaminopimelate → ADP + H+ + phosphate + UDP-N-acetylmuramoyl-L-alanyl-D-glutamyl-meso-2,6-diaminopimeloyl-D-alanyl-D-alanine in the cytoplasm. UDP-N-acetylmuramoyl-L-alanyl-D-glutamyl-meso-2,6-diaminopimeloyl-D-alanyl-D-alanine synthetase (EC 6.3.2.15), no gene assigned. MetaNetX MNXR5251.
- Farnesyl diphosphate + 8 Isopentenyl diphosphate → 8 Diphosphate + Undecaprenyl diphosphate in the cytoplasm. Undecaprenyl diphosphate synthase (EC 2.5.1.31), encoded by HMPREF3180_RS04790. MetaNetX MNXR55990.

Genes: HMPREF3180_RS11100, HMPREF3180_RS05300, HMPREF3180_RS00795, HMPREF3180_RS02495, HMPREF3180_RS01230, HMPREF3180_RS00045, HMPREF3180_RS03235, HMPREF3180_RS09455, HMPREF3180_RS00210, HMPREF3180_RS03415, HMPREF3180_RS00780, HMPREF3180_RS00790, HMPREF3180_RS00775, HMPREF3180_RS00770, HMPREF3180_RS01745, HMPREF3180_RS04790